Pentose and glucuronate interconversions in Lacticaseibacillus paracasei
Subsystem of Lactobacillus paracasei strain DPC2071 (Tjmoutinho/Lactobacillus), a genome-scale metabolic model of Lacticaseibacillus paracasei. It holds 9 reactions and 12 genes.
The model file names no subsystems; reactions are grouped by the subsystem or pathway that their identifiers have in BiGG, VMH, KEGG or MetaCyc, so a group may be only a fragment of its pathway.

reaction | equation | compartment | EC | gene rule | PMID
L-ribulose-5-phosphate 4-epimerase | L-ribulose-5-phosphate <=> D-Xylulose5-phosphate | cytosol | 5.1.3.4 | 1597__SBML_DOTrSBML_DOT__peg_._2753 or 1597__SBML_DOTrSBML_DOT__peg_._2762 | -
ATP:D-ribulose 5-phosphotransferase | ATP + D-Ribulose <=> ADP + H+ + D-Ribulose5-phosphate | cytosol | 2.7.1.16, 2.7.1.47 | 1597__SBML_DOTrSBML_DOT__peg_._236 | -
D-xylose aldose-ketose-isomerase | Xylose <=> D-Lyxulose | cytosol | 5.3.1.5 | 1597__SBML_DOTrSBML_DOT__peg_._1160 | -
UTP:alpha-D-glucose-1-phosphate uridylyltransferase | UTP + Glucose-1-phosphate <=> PPi + UDP-glucose | cytosol | 2.7.7.9 | 1597__SBML_DOTrSBML_DOT__peg_._910 | -
2-Dehydro-3-deoxy-D-gluconate:NAD+ 5-oxidoreductase | NAD + 2-keto-3-deoxygluconate <=> NADH + H+ + 2,5-Diketo-3-deoxy-D-gluconate | cytosol | 1.1.1.125, 1.1.1.127 | 1597__SBML_DOTrSBML_DOT__peg_._2692 or 1597__SBML_DOTrSBML_DOT__peg_._2692 | -
L-ribulose-5-phosphate 3-epimerase | L-ribulose-5-phosphate <=> L-Xylulose 5-phosphate | cytosol | 5.-.-.-, 5.1.3.1, 5.1.3.22 | 1597__SBML_DOTrSBML_DOT__peg_._1852 or 1597__SBML_DOTrSBML_DOT__peg_._968 | -
L-Arabitol:NADP+ 1-oxidoreductase | NADP + L-Lyxitol <=> NADPH + H+ + L-Arabinose | cytosol | 1.1.1.21 | 1597__SBML_DOTrSBML_DOT__peg_._1994 | -
L-Arabinose aldose-ketose-isomerase | L-Arabinose <=> L-Ribulose | cytosol | 5.3.1.4 | 1597__SBML_DOTrSBML_DOT__peg_._206 | -
L-xylulose 1-phosphate glycolaldehyde-lyase (glycerone-phosphate-forming) | L-Xylulose 1-phosphate <=> Glycerone-phosphate + Glycolaldehyde | cytosol | 4.1.2.19 | 1597__SBML_DOTrSBML_DOT__peg_._149 or 1597__SBML_DOTrSBML_DOT__peg_._2767 | -